AGORA2 Escherichia coli 541 15: ROS detoxification
Organism: Escherichia coli 541 15
3 reactions and 10 genes.

1. Superoxide Dismutase, EC 1.15.1.1
   2 H+ + 2 superoxide => Hydrogen peroxide + O2  (cytosol)
   Genes: EC54115_RS01685 or (EC54115_RS06185 or WP_000007283.1) or EC54115_RS06135 or WP_001296937.1

2. hydrogen peroxide reductase (thioredoxin), EC 1.11.1.7
   Hydrogen peroxide + Reduced thioredoxin => 2 H2O + Oxidized thioredoxin  (cytosol)
   Genes: EC54115_RS01195 or EC54115_RS06900 or EC54115_RS00445

3. Hydrogen-Peroxide:Hydrogen-Peroxide Oxidoreductase Ec:1.11.1.6
   2 Hydrogen peroxide => 2 H2O + O2  (cytosol)
   Genes: (EC54115_RS06555 or EC54115_RS02085) or (EC54115_RS02085 or EC54115_RS06555)